One subsystem of 1167 (emmaatlls/git_repository_emma), a genome-scale metabolic model of an organism or community that the file does not name: 41 reactions and 12 genes.
The model file names no subsystems; reactions are grouped by the subsystem or pathway that their identifiers have in BiGG, VMH, KEGG or MetaCyc, so a group may be only a fragment of its pathway.

reaction | equation | compartment | EC | gene rule | PMID
Acetyl-CoA acyltransferase (hexadecanoyl-CoA), (r) | 3-Oxooctadecanoyl-CoA + CoA <-> Acetyl-CoA + Palmitoyl-CoA (n-C16:0CoA) | cytosol | - | - | -
Acetyl-CoA C-acetyltransferase | 2 Acetyl-CoA <-> Acetoacetyl-CoA + CoA | cytosol | 2.3.1.9 | BDLOJB_00854 or BDLOJB_01040 | -
3-hydroxyacyl-CoA dehydrogenase (acetoacetyl-CoA) | Acetoacetyl-CoA + H+ + NADH <-> (S)-3-Hydroxybutanoyl-CoA + NAD+ | cytosol | 1.1.1.35 | BDLOJB_04434 | -
3-hydroxyacyl-CoA dehydratase (3-hydroxybutanoyl-CoA) | (S)-3-Hydroxybutanoyl-CoA <-> Crotonoyl-CoA + H2O | cytosol | 4.2.1.150, 4.2.1.17, 4.2.1.55 | BDLOJB_02426 | -
Acyl-CoA dehydrogenase (butanoyl-CoA) | Crotonoyl-CoA + FADH2 -> Butanoyl-CoA + FAD | cytosol | - | BDLOJB_01935 or BDLOJB_02974 | -
Acetyl-CoA C-acyltransferase (butanoyl-CoA) (r) | Acetyl-CoA + Butanoyl-CoA <-> 3-Oxohexanoyl-CoA + CoA | cytosol | 2.3.1.16, 2.3.1.9 | BDLOJB_01040 | -
3-hydroxyacyl-CoA dehydrogenase (3-oxohexanoyl-CoA) | 3-Oxohexanoyl-CoA + H+ + NADH <-> (S)-3-Hydroxyhexanoyl-CoA + NAD+ | cytosol | 1.1.1.211, 1.1.1.35 | BDLOJB_01039 or BDLOJB_04434 | -
3-hydroxyacyl-CoA dehydratase (3-hydroxyhexanoyl-CoA) | (S)-3-Hydroxyhexanoyl-CoA <-> H2O + Trans-Hex-2-enoyl-CoA | cytosol | 4.2.1.17, 4.2.1.74 | BDLOJB_02426 | -
Acyl-CoA dehydrogenase (hexanoyl-CoA) | FAD + Hexanoyl-CoA (n-C6:0CoA) <-> FADH2 + Trans-Hex-2-enoyl-CoA | cytosol | 1.3.99.3 | BDLOJB_01935 | -
Acyl-CoA dehydrogenase (butanoyl-CoA) | Butanoyl-CoA + FAD -> Crotonoyl-CoA + FADH2 | cytosol | 1.3.3.6, 1.3.8.1, 1.3.8.7, 1.3.99.-, 1.3.99.3 | BDLOJB_01935 | -
Acetyl-CoA C-acyltransferase (hexanoyl-CoA) (r) | Acetyl-CoA + Hexanoyl-CoA (n-C6:0CoA) <-> 3-Oxooctanoyl-CoA + CoA | cytosol | 2.3.1.9 | BDLOJB_01040 | -
3-hydroxyacyl-CoA dehydrogenase (3-oxooctanoyl-CoA) | 3-Oxooctanoyl-CoA + H+ + NADH <-> (S)-3-Hydroxyoctanoyl-CoA + NAD+ | cytosol | 1.1.1.211, 1.1.1.35 | BDLOJB_01039 or BDLOJB_04434 | -
3-hydroxyacyl-CoA dehydratase (3-hydroxyoctanoyl-CoA) | (S)-3-Hydroxyoctanoyl-CoA <-> H2O + Trans-Oct-2-enoyl-CoA | cytosol | 4.2.1.17, 4.2.1.74 | BDLOJB_02426 | -
Acyl-CoA dehydrogenase (octanoyl-CoA) | FAD + Octanoyl-CoA (n-C8:0CoA) <-> FADH2 + Trans-Oct-2-enoyl-CoA | cytosol | 1.3.3.6, 1.3.8.7, 1.3.8.8, 1.3.99.-, 1.3.99.3 | BDLOJB_01935 | -
Acetyl-CoA C-acyltransferase (octanoyl-CoA) (r) | Acetyl-CoA + Octanoyl-CoA (n-C8:0CoA) <-> 3-Oxodecanoyl-CoA + CoA | cytosol | 2.3.1.16, 2.3.1.9 | BDLOJB_01040 | -
3-hydroxyacyl-CoA dehydrogenase (3-oxodecanoyl-CoA) | 3-Oxodecanoyl-CoA + H+ + NADH <-> (S)-3-Hydroxydecanoyl-CoA + NAD+ | cytosol | 1.1.1.211, 1.1.1.35 | BDLOJB_01039 or BDLOJB_04434 | -
3-hydroxyacyl-CoA dehydratase (3-hydroxydecanoyl-CoA) | (S)-3-Hydroxydecanoyl-CoA <-> Trans-Dec-2-enoyl-CoA + H2O | cytosol | 4.2.1.17, 4.2.1.74 | BDLOJB_02426 | -
Acyl-CoA dehydrogenase (decanoyl-CoA) | Decanoyl-CoA (n-C10:0CoA) + FAD <-> Trans-Dec-2-enoyl-CoA + FADH2 | cytosol | 1.3.99.3 | BDLOJB_01935 | -
Acetyl-CoA C-acyltransferase (decanoyl-CoA) (r) | Acetyl-CoA + Decanoyl-CoA (n-C10:0CoA) <-> 3-Oxododecanoyl-CoA + CoA | cytosol | 2.3.1.9 | BDLOJB_01040 | -
3-hydroxyacyl-CoA dehydrogenase (3-oxododecanoyl-CoA) | 3-Oxododecanoyl-CoA + H+ + NADH <-> (S)-3-Hydroxydodecanoyl-CoA + NAD+ | cytosol | 1.1.1.211, 1.1.1.35 | BDLOJB_01039 or BDLOJB_04434 | -
3-hydroxyacyl-CoA dehydratase (3-hydroxydodecanoyl-CoA) | (S)-3-Hydroxydodecanoyl-CoA <-> Trans-Dodec-2-enoyl-CoA + H2O | cytosol | 4.2.1.17, 4.2.1.74 | BDLOJB_02426 | -
Acyl-CoA dehydrogenase (dodecanoyl-CoA) | Dodecanoyl-CoA (n-C12:0CoA) + FAD <-> Trans-Dodec-2-enoyl-CoA + FADH2 | cytosol | 1.3.3.6, 1.3.8.7, 1.3.8.8, 1.3.99.-, 1.3.99.3 | BDLOJB_01935 | -
Acetyl-CoA C-acyltransferase (tetradecanoyl-CoA) (r) | Acetyl-CoA + Tetradecanoyl-CoA (n-C14:0CoA) <-> 3-Oxohexadecanoyl-CoA + CoA | cytosol | 2.3.1.155, 2.3.1.16, 2.3.1.9 | BDLOJB_01040 | -
3-hydroxyacyl-CoA dehydrogenase (3-oxohexadecanoyl-CoA) | 3-Oxohexadecanoyl-CoA + H+ + NADH <-> (S)-3-Hydroxyhexadecanoyl-CoA + NAD+ | cytosol | 1.1.1.211, 1.1.1.35 | BDLOJB_01039 or BDLOJB_04434 | -
3-hydroxyacyl-CoA dehydratase (3-hydroxyhexadecanoyl-CoA) | (S)-3-Hydroxyhexadecanoyl-CoA <-> H2O + Trans-Hexadec-2-enoyl-CoA | cytosol | 4.2.1.17, 4.2.1.74 | BDLOJB_02426 | -
Acyl-CoA dehydrogenase (hexadecanoyl-CoA) | FAD + Palmitoyl-CoA (n-C16:0CoA) <-> FADH2 + Trans-Hexadec-2-enoyl-CoA | cytosol | 1.3.3.6, 1.3.8.7, 1.3.8.8, 1.3.8.9, 1.3.99.-, 1.3.99.3 | BDLOJB_01935 | -
3-cis-2-trans-enoyl-CoA isomerase | Hexadecenoyl-CoA (n-C16:1CoA) <-> Trans-Hexadec-2-enoyl-CoA | cytosol | 5.3.3.8 | BDLOJB_02426 | -
Acetyl-CoA carboxylase | Acetyl-CoA + ATP + Bicarbonate -> ADP + H+ + Malonyl CoA + Phosphate | cytosol | 6.4.1.2 | BDLOJB_02963 or (BDLOJB_01432 and BDLOJB_02127) or (BDLOJB_01432 and BDLOJB_02128) or (BDLOJB_01432 and BDLOJB_02963) or (BDLOJB_02127 and BDLOJB_02963) or (BDLOJB_01432 and BDLOJB_02127 and BDLOJB_02128) or (BDLOJB_01432 and BDLOJB_02127 and BDLOJB_02963) or (BDLOJB_01432 and BDLOJB_02128 and BDLOJB_02963) | -
Acetyl-CoA:oxalate CoA-transferase | Acetyl-CoA + Oxalate <-> Acetate + Oxalyl-CoA | cytosol | - | BDLOJB_00409 | -
Acetyl-CoA C-acyltransferase (3-oxovaleryl-CoA) | Acetyl-CoA + Propanoyl-CoA <-> 3-Ocopentanoyl-CoA + CoA | cytosol | - | - | -
3-hydroxyacyl-CoA dehydrogenase (3-hydroxyacyl-CoA dehydrogenase (3-oxovaleryl-CoA)) | 3-Ocopentanoyl-CoA + H+ + NADH <-> 3-Hydroxypentoyl-CoA + NAD+ | cytosol | - | BDLOJB_04434 | -
3-hydroxyacyl-CoA dehydratase (3-hydroxypentanoyl-CoA) | 3-Hydroxypentoyl-CoA <-> H2O + Pent-2-enoyl-CoA | cytosol | - | BDLOJB_02426 | -
Acyl-CoA dehydrogenase (tetradecanoyl-CoA) | FAD + Tetradecanoyl-CoA (n-C14:0CoA) <-> FADH2 + Trans-Tetradec-2-enoyl-CoA | cytosol | 1.3.3.6, 1.3.8.7, 1.3.8.8, 1.3.8.9, 1.3.99.-, 1.3.99.3 | BDLOJB_01935 | -
3-cis-2-trans-enoyl-CoA isomerase | Tetradecenoyl-CoA (n-C14:1CoA) <-> Trans-Tetradec-2-enoyl-CoA | cytosol | 5.3.3.8 | BDLOJB_02426 | -
3-hydroxyacyl-CoA dehydratase (3-hydroxytetradecanoyl-CoA) | (S)-3-Hydroxytetradecanoyl-CoA <-> H2O + Trans-Tetradec-2-enoyl-CoA | cytosol | 4.2.1.17, 4.2.1.74 | BDLOJB_02426 | -
Acyl-CoA dehydrogenase (octadecanoyl-CoA) | FAD + Stearoyl-CoA (n-C18:0CoA) <-> FADH2 + Trans-Octadec-2-enoyl-CoA | cytosol | - | BDLOJB_01935 | -
3-cis-2-trans-enoyl-CoA isomerase | Octadecenoyl-CoA (n-C18:1CoA) <-> Trans-Octadec-2-enoyl-CoA | cytosol | 5.3.3.8 | BDLOJB_02426 | -
3-hydroxyacyl-CoA dehydratase (3-hydroxyoctadecanoyl-CoA) | (S)-3-Hydroxyoctadecanoyl-CoA <-> H2O + Trans-Octadec-2-enoyl-CoA | cytosol | 4.2.1.134, 4.2.1.17 | BDLOJB_02426 | -
3-hydroxyacyl-CoA dehydrogenase (3-oxooctadecanoyl-CoA), peroxisomal | 3-Oxooctadecanoyl-CoA + H+ + NADH <-> (S)-3-Hydroxyoctadecanoyl-CoA + NAD+ | cytosol | 1.1.1.35 | BDLOJB_04434 | -
3-hydroxyacyl-CoA dehydrogenase (3-oxotetradecanoyl-CoA) | 3-Oxotetradecanoyl-CoA + H+ + NADH <-> (S)-3-Hydroxytetradecanoyl-CoA + NAD+ | cytosol | 1.1.1.211, 1.1.1.35 | BDLOJB_01039 or BDLOJB_04434 | -
3-hydroxyacyl-CoA dehydrogenase (3-oxotetradecanoyl-CoA) | (S)-3-Hydroxytetradecanoyl-CoA + NAD+ -> 3-Oxotetradecanoyl-CoA + H+ + NADH | cytosol | 1.1.1.211, 1.1.1.35 | - | -

Genes: BDLOJB_00854, BDLOJB_01040, BDLOJB_02963, BDLOJB_01432, BDLOJB_02127, BDLOJB_02128, BDLOJB_01935, BDLOJB_02974, BDLOJB_00409, BDLOJB_02426, BDLOJB_04434, BDLOJB_01039

Subsystem: Membrane Lipid Metabolism